# Biosynthesis of amino acids - Enterobacter sp. JBIWA008
KEGG pathway env01230
Organism: Enterobacter sp. JBIWA008 (Prokaryotes > Bacteria > Enterobacteria > Enterobacter)
Genes are placed on KEGG's reference pathway by orthology. The organism may not use every step.
Only part of this genome's gene assignments is listed here.
Class: Pathway map

This map presents a modular architecture of the biosynthesis pathways of twenty amino acids, which may be viewed as consisting of the core part and its extensions. The core part is the KEGG module for conversion of three-carbon compounds from glyceraldehyde-3P to pyruvate, together with the pathways around serine and glycine. This KEGG module is the most conserved one in the KEGG MODULE database and is found in almost all the completely sequenced genomes. The extensions are the pathways containing the reaction modules RM001, RM033, RM032, and RM002 for biosynthesis of branched-chain amino acids (left) and basic amino acids (bottom), and the pathways for biosynthesis of histidine and aromatic amino acids (top right). It is interesting to note that the so-called essential amino acids that cannot be synthesized in human and other organisms generally appear in these extensions. Furthermore, the bottom extension of basic amino acids appears to be most divergent containing multiple pathways for lysine biosynthesis and multiple gene sets for arginine biosynthesis.

Lysine biosynthesis, succinyl-DAP pathway, aspartate => lysine (module M00016, complete in this genome):
1) L-Aspartate => 4-Phospho-L-aspartate. ATP + L-Aspartate <=> ADP + 4-Phospho-L-aspartate (R00480, EC 2.7.2.4). Catalysed by aspartate kinase: lysC (KGP24_01465); bifunctional aspartokinase / homoserine dehydrogenase 1: thrA (KGP24_03430).
2) 4-Phospho-L-aspartate => L-Aspartate 4-semialdehyde. L-Aspartate 4-semialdehyde + Orthophosphate + NADP+ <=> 4-Phospho-L-aspartate + NADPH + H+ (R02291, EC 1.2.1.11). Catalysed by aspartate-semialdehyde dehydrogenase: asd (KGP24_21765).
3) L-Aspartate 4-semialdehyde => (2S,4S)-4-Hydroxy-2,3,4,5-tetrahydrodipicolinate. Reaction R10147.
4) (2S,4S)-4-Hydroxy-2,3,4,5-tetrahydrodipicolinate => 2,3,4,5-Tetrahydrodipicolinate. 2,3,4,5-Tetrahydrodipicolinate + NAD+ + H2O <=> (2S,4S)-4-Hydroxy-2,3,4,5-tetrahydrodipicolinate + NADH + H+ (R04198, EC 1.17.1.8). Catalysed by 4-hydroxy-tetrahydrodipicolinate reductase: dapB (KGP24_03570). Alternatively: 2,3,4,5-Tetrahydrodipicolinate + NADP+ + H2O <=> (2S,4S)-4-Hydroxy-2,3,4,5-tetrahydrodipicolinate + NADPH + H+ (R04199, EC 1.17.1.8). Catalysed by 4-hydroxy-tetrahydrodipicolinate reductase: dapB.
5) 2,3,4,5-Tetrahydrodipicolinate => N-Succinyl-2-L-amino-6-oxoheptanedioate. Succinyl-CoA + 2,3,4,5-Tetrahydrodipicolinate + H2O <=> CoA + N-Succinyl-2-L-amino-6-oxoheptanedioate (R04365, EC 2.3.1.117). Catalysed by 2,3,4,5-tetrahydropyridine-2,6-dicarboxylate N-succinyltransferase: dapD (KGP24_04155).
6) N-Succinyl-2-L-amino-6-oxoheptanedioate => N-Succinyl-LL-2,6-diaminoheptanedioate. Reaction R04475.
7) N-Succinyl-LL-2,6-diaminoheptanedioate => LL-2,6-Diaminoheptanedioate. N-Succinyl-LL-2,6-diaminoheptanedioate + H2O <=> Succinate + LL-2,6-Diaminoheptanedioate (R02734, EC 3.5.1.18). Catalysed by succinyl-diaminopimelate desuccinylase: dapE (KGP24_16585).
8) LL-2,6-Diaminoheptanedioate <=> meso-2,6-Diaminoheptanedioate (R02735, EC 5.1.1.7). Catalysed by diaminopimelate epimerase: dapF (KGP24_22270).
9) meso-2,6-Diaminoheptanedioate => L-Lysine. Reaction R00451.

Tryptophan biosynthesis, chorismate => tryptophan (module M00023, complete in this genome):
1) Chorismate => Anthranilate. Chorismate + Ammonia <=> Anthranilate + Pyruvate + H2O (R00985, EC 4.1.3.27). Catalysed by anthranilate synthase/phosphoribosyltransferase: trpD (KGP24_13110). Alternatively: Chorismate + L-Glutamine <=> Anthranilate + Pyruvate + L-Glutamate (R00986, EC 4.1.3.27). Catalysed by anthranilate synthase/phosphoribosyltransferase: trpD.
2) Anthranilate => N-(5-Phospho-D-ribosyl)anthranilate. N-(5-Phospho-D-ribosyl)anthranilate + Diphosphate <=> Anthranilate + 5-Phospho-alpha-D-ribose 1-diphosphate (R01073, EC 2.4.2.18). Catalysed by anthranilate synthase/phosphoribosyltransferase: trpD.
3) N-(5-Phospho-D-ribosyl)anthranilate => 1-(2-Carboxyphenylamino)-1-deoxy-D-ribulose 5-phosphate. Reaction R03509.
4) 1-(2-Carboxyphenylamino)-1-deoxy-D-ribulose 5-phosphate => Indoleglycerol phosphate. Reaction R03508.
5) Indoleglycerol phosphate => L-Tryptophan. L-Serine + Indoleglycerol phosphate <=> L-Tryptophan + D-Glyceraldehyde 3-phosphate + H2O (R02722, EC 4.2.1.20). Catalysed by tryptophan synthase alpha chain: trpA (KGP24_13125).

Phenylalanine biosynthesis, chorismate => phenylpyruvate => phenylalanine (module M00024, complete in this genome):
1) Chorismate <=> Prephenate (R01715, EC 5.4.99.5). Catalysed by chorismate mutase / prephenate dehydratase: pheA (KGP24_17205); chorismate mutase / prephenate dehydrogenase: tyrA (KGP24_17215).
2) Prephenate => Phenylpyruvate. Prephenate <=> Phenylpyruvate + H2O + CO2 (R01373, EC 4.2.1.51). Catalysed by chorismate mutase / prephenate dehydratase: pheA.
3) Phenylpyruvate => L-Phenylalanine. L-Phenylalanine + 2-Oxoglutarate <=> Phenylpyruvate + L-Glutamate (R00694, EC 2.6.1.1, 2.6.1.57, 2.6.1.9). Catalysed by aspartate aminotransferase: aspC (KGP24_07935); histidinol-phosphate aminotransferase: hisC (KGP24_14865); aromatic-amino-acid transaminase: tyrB (KGP24_01770).

Tyrosine biosynthesis, chorismate => HPP => tyrosine (module M00025, complete in this genome):
1) Chorismate => Prephenate. Reaction R01715 (pheA, tyrA), as in step 1 of module M00024.
2) Prephenate => 3-(4-Hydroxyphenyl)pyruvate. Prephenate + NAD+ <=> 3-(4-Hydroxyphenyl)pyruvate + CO2 + NADH + H+ (R01728, EC 1.3.1.12). Catalysed by chorismate mutase / prephenate dehydrogenase: tyrA.
3) 3-(4-Hydroxyphenyl)pyruvate => L-Tyrosine. L-Tyrosine + 2-Oxoglutarate <=> 3-(4-Hydroxyphenyl)pyruvate + L-Glutamate (R00734, EC 2.6.1.1, 2.6.1.57, 2.6.1.9). Catalysed by aspartate aminotransferase: aspC; histidinol-phosphate aminotransferase: hisC; aromatic-amino-acid transaminase: tyrB.

Proline biosynthesis, glutamate => proline (module M00015, complete in this genome):
1) L-Glutamate => L-Glutamyl 5-phosphate. ATP + L-Glutamate <=> ADP + L-Glutamyl 5-phosphate (R00239, EC 2.7.2.11). Catalysed by glutamate 5-kinase: proB (KGP24_04545).
2) L-Glutamyl 5-phosphate => L-Glutamate 5-semialdehyde. L-Glutamate 5-semialdehyde + Orthophosphate + NADP+ <=> L-Glutamyl 5-phosphate + NADPH + H+ (R03313, EC 1.2.1.41). Catalysed by glutamate-5-semialdehyde dehydrogenase: proA (KGP24_04550).
3) L-Glutamate 5-semialdehyde => (S)-1-Pyrroline-5-carboxylate. L-Glutamate 5-semialdehyde <=> (S)-1-Pyrroline-5-carboxylate + H2O (R03314). Non-enzymatic.
4) (S)-1-Pyrroline-5-carboxylate => L-Proline. L-Proline + NADP+ <=> (S)-1-Pyrroline-5-carboxylate + NADPH + H+ (R01251, EC 1.5.1.2). Catalysed by pyrroline-5-carboxylate reductase: proC (KGP24_05060).

Isoleucine biosynthesis, threonine => 2-oxobutanoate => isoleucine (module M00570, complete in this genome):
1) L-Threonine => 2-Oxobutanoate. L-Threonine <=> 2-Oxobutanoate + Ammonia (R00996, EC 4.3.1.19). Catalysed by threonine dehydratase: tdcB (KGP24_20380), ilvA (KGP24_22435).
2) 2-Oxobutanoate => (S)-2-Aceto-2-hydroxybutanoate. Pyruvate + 2-Oxobutanoate <=> (S)-2-Aceto-2-hydroxybutanoate + CO2 (R08648, EC 2.2.1.6). Catalysed by acetolactate synthase I/II/III large subunit: ilvB (KGP24_00160), ilvI (KGP24_03750); acetolactate synthase I/III small subunit: ilvN (KGP24_00165), ilvN (KGP24_03755); acetolactate synthase II small subunit: ilvM (KGP24_22450).
3) (S)-2-Aceto-2-hydroxybutanoate => (R)-3-Hydroxy-3-methyl-2-oxopentanoate. Reaction R05069.
4) (R)-3-Hydroxy-3-methyl-2-oxopentanoate => (R)-2,3-Dihydroxy-3-methylpentanoate. Reaction R05068.
5) (R)-2,3-Dihydroxy-3-methylpentanoate => (S)-3-Methyl-2-oxopentanoic acid. Reaction R05070.
6) (S)-3-Methyl-2-oxopentanoic acid <=> L-Isoleucine. L-Isoleucine + 2-Oxoglutarate <=> (S)-3-Methyl-2-oxopentanoic acid + L-Glutamate (R02199, EC 2.6.1.42). Catalysed by branched-chain amino acid aminotransferase: ilvE (KGP24_22445).

Arginine biosynthesis, ornithine => arginine (module M00844, complete in this genome):
1) Carbamoyl phosphate + L-Ornithine => L-Citrulline. Carbamoyl phosphate + L-Ornithine <=> Orthophosphate + L-Citrulline (R01398, EC 2.1.3.3). Catalysed by ornithine carbamoyltransferase: argF (KGP24_02715), argF (KGP24_02735).
2) L-Citrulline + L-Aspartate => N-(L-Arginino)succinate. ATP + L-Citrulline + L-Aspartate <=> AMP + Diphosphate + N-(L-Arginino)succinate (R01954, EC 6.3.4.5). Catalysed by argininosuccinate synthase: argG (KGP24_20595).
3) N-(L-Arginino)succinate => L-Arginine + Fumarate. N-(L-Arginino)succinate <=> Fumarate + L-Arginine (R01086, EC 4.3.2.1). Catalysed by argininosuccinate lyase: argH (KGP24_22600).

Citrate cycle, first carbon oxidation, oxaloacetate => 2-oxoglutarate (module M00010, complete in this genome):
1) Oxaloacetate + Acetyl-CoA => Citrate. Reaction R00351.
2) Citrate => Isocitrate. Citrate <=> cis-Aconitate + H2O (R01325, EC 4.2.1.3). Catalysed by aconitate hydratase 2 / 2-methylisocitrate dehydratase: acnB (KGP24_03965). Then: Isocitrate <=> cis-Aconitate + H2O (R01900, EC 4.2.1.3). Catalysed by aconitate hydratase 2 / 2-methylisocitrate dehydratase: acnB. Alternatively: Citrate <=> Isocitrate (R01324, EC 4.2.1.3). Catalysed by aconitate hydratase 2 / 2-methylisocitrate dehydratase: acnB.
3) Isocitrate => 2-Oxoglutarate. Isocitrate + NADP+ <=> Oxalosuccinate + NADPH + H+ (R01899, EC 1.1.1.42). Catalysed by isocitrate dehydrogenase: icd (KGP24_09485). Then: Oxalosuccinate <=> 2-Oxoglutarate + CO2 (R00268, EC 1.1.1.42). Catalysed by isocitrate dehydrogenase: icd. Alternatively: Isocitrate + NADP+ <=> 2-Oxoglutarate + CO2 + NADPH + H+ (R00267, EC 1.1.1.42). Catalysed by isocitrate dehydrogenase: icd.

Methionine biosynthesis, aspartate => homoserine => methionine (module M00017, partly present):
1) L-Aspartate => 4-Phospho-L-aspartate. Reaction R00480 (lysC, thrA), as in step 1 of module M00016.
2) 4-Phospho-L-aspartate => L-Aspartate 4-semialdehyde. Reaction R02291 (asd), as in step 2 of module M00016.
3) L-Aspartate 4-semialdehyde => L-Homoserine. L-Homoserine + NAD+ <=> L-Aspartate 4-semialdehyde + NADH + H+ (R01773, EC 1.1.1.3). Catalysed by bifunctional aspartokinase / homoserine dehydrogenase 1: thrA. Alternatively: L-Homoserine + NADP+ <=> L-Aspartate 4-semialdehyde + NADPH + H+ (R01775, EC 1.1.1.3). Catalysed by bifunctional aspartokinase / homoserine dehydrogenase 1: thrA.
4) L-Homoserine => O-Succinyl-L-homoserine. Reaction R01777.
5) O-Succinyl-L-homoserine => L-Cystathionine. O-Succinyl-L-homoserine + L-Cysteine <=> L-Cystathionine + Succinate (R03260, EC 2.5.1.48). Catalysed by cystathionine gamma-synthase: metB (KGP24_22610).
6) From the product of step 3: L-Homoserine => O-Phospho-L-homoserine. ATP + L-Homoserine <=> ADP + O-Phospho-L-homoserine (R01771, EC 2.7.1.39). Catalysed by homoserine kinase: thrB (KGP24_03435).
7) O-Phospho-L-homoserine => L-Cystathionine. Reaction R13363.
8) L-Cystathionine => L-Homocysteine. L-Cystathionine + H2O <=> L-Homocysteine + Ammonia + Pyruvate (R01286, EC 4.4.1.13). Catalysed by cysteine-S-conjugate beta-lyase: metC (KGP24_19535).
9) L-Homocysteine => L-Methionine. Reaction R00946 or R04405.

Glycolysis, core module involving three-carbon compounds (module M00002, partly present):
1) Glycerone phosphate <=> D-Glyceraldehyde 3-phosphate. D-Glyceraldehyde 3-phosphate <=> Glycerone phosphate (R01015, EC 5.3.1.1). Catalysed by triosephosphate isomerase (TIM): tpiA (KGP24_22695).
2) D-Glyceraldehyde 3-phosphate <=> 3-Phospho-D-glyceroyl phosphate. D-Glyceraldehyde 3-phosphate + Orthophosphate + NAD+ <=> 3-Phospho-D-glyceroyl phosphate + NADH + H+ (R01061, EC 1.2.1.12). Catalysed by glyceraldehyde 3-phosphate dehydrogenase (phosphorylating): gapA (KGP24_09875), gap (KGP24_11535), gap (KGP24_13650).
3) 3-Phospho-D-glyceroyl phosphate <=> 3-Phospho-D-glycerate. ATP + 3-Phospho-D-glycerate <=> ADP + 3-Phospho-D-glyceroyl phosphate (R01512, EC 2.7.2.3). Catalysed by phosphoglycerate kinase: pgk (KGP24_19100).
4) 3-Phospho-D-glycerate <=> 2-Phospho-D-glycerate. 2-Phospho-D-glycerate <=> 3-Phospho-D-glycerate (R01518, EC 5.4.2.11). Catalysed by 2,3-bisphosphoglycerate-dependent phosphoglycerate mutase: gpmA (KGP24_06970); 2,3-bisphosphoglycerate-dependent phosphoglycerate mutase: gpmB (KGP24_03380).
5) 2-Phospho-D-glycerate <=> Phosphoenolpyruvate. Reaction R00658.
6) Phosphoenolpyruvate => Pyruvate. ATP + Pyruvate <=> ADP + Phosphoenolpyruvate (R00200, EC 2.7.1.40). Catalysed by pyruvate kinase: pykF (KGP24_10390), pyk (KGP24_14010).

Ornithine biosynthesis, glutamate => ornithine (module M00028, partly present):
1) L-Glutamate => N-Acetyl-L-glutamate. Acetyl-CoA + L-Glutamate <=> CoA + N-Acetyl-L-glutamate (R00259, EC 2.3.1.1). Catalysed by amino-acid N-acetyltransferase: argA (KGP24_18645).
2) N-Acetyl-L-glutamate => N-Acetyl-L-glutamate 5-phosphate. ATP + N-Acetyl-L-glutamate <=> ADP + N-Acetyl-L-glutamate 5-phosphate (R02649, EC 2.7.2.8). Catalysed by acetylglutamate kinase: argB (KGP24_22595).
3) N-Acetyl-L-glutamate 5-phosphate => N-Acetyl-L-glutamate 5-semialdehyde. N-Acetyl-L-glutamate 5-semialdehyde + Orthophosphate + NADP+ <=> N-Acetyl-L-glutamate 5-phosphate + NADPH + H+ (R03443, EC 1.2.1.38). Catalysed by N-acetyl-gamma-glutamyl-phosphate reductase: argC (KGP24_22590).
4) N-Acetyl-L-glutamate 5-semialdehyde => N-Acetylornithine. Reaction R02283.
5) N-Acetylornithine => L-Ornithine. Reaction R00669 or R02282.

Isoleucine biosynthesis, pyruvate => 2-oxobutanoate (module M00535, partly present):
1) Pyruvate => (R)-2-Methylmalate. Reaction R07399.
2) (R)-2-Methylmalate => 2-Methylmaleate. (R)-2-Methylmalate <=> 2-Methylmaleate + H2O (R03896, EC 4.2.1.35). Catalysed by 3-isopropylmalate/(R)-2-methylmalate dehydratase large subunit: leuC (KGP24_03725); 3-isopropylmalate/(R)-2-methylmalate dehydratase small subunit: leuD (KGP24_03720).
3) 2-Methylmaleate => D-erythro-3-Methylmalate. 2-Methylmaleate + H2O <=> D-erythro-3-Methylmalate (R03898, EC 4.2.1.35). Catalysed by 3-isopropylmalate/(R)-2-methylmalate dehydratase large subunit: leuC; 3-isopropylmalate/(R)-2-methylmalate dehydratase small subunit: leuD.
4) D-erythro-3-Methylmalate => 2-Oxobutanoate. 2-Oxobutanoate + CO2 + NADH + H+ <=> D-erythro-3-Methylmalate + NAD+ (R00994, EC 1.1.1.85). Catalysed by 3-isopropylmalate dehydrogenase: leuB (KGP24_03730).

Serine biosynthesis, glycerate-3P => serine (module M00020, partly present):
1) 3-Phospho-D-glycerate <=> 3-Phosphonooxypyruvate. Reaction R01513.
2) 3-Phosphonooxypyruvate <=> O-Phospho-L-serine. O-Phospho-L-serine + 2-Oxoglutarate <=> 3-Phosphonooxypyruvate + L-Glutamate (R04173, EC 2.6.1.52). Catalysed by phosphoserine aminotransferase: serC (KGP24_07835).
3) O-Phospho-L-serine => L-Serine. O-Phospho-L-serine + H2O <=> L-Serine + Orthophosphate (R00582, EC 3.1.3.3). Catalysed by phosphoserine phosphatase: serB (KGP24_03335).

Further reactions:
  Pyruvate => (S)-2-Acetolactate. (S)-2-Acetolactate + CO2 <=> 2 Pyruvate (R00226, EC 2.2.1.6). Catalysed by acetolactate synthase I/II/III large subunit: ilvB, ilvI; acetolactate synthase I/III small subunit: ilvN; acetolactate synthase II small subunit: ilvM.
  3-Methyl-2-oxobutanoic acid <=> L-Valine. L-Valine + 2-Oxoglutarate <=> 3-Methyl-2-oxobutanoic acid + L-Glutamate (R01214, EC 2.6.1.42). Catalysed by branched-chain amino acid aminotransferase: ilvE.
  Phosphoenolpyruvate + D-Erythrose 4-phosphate => 2-Dehydro-3-deoxy-D-arabino-heptonate 7-phosphate. Phosphoenolpyruvate + D-Erythrose 4-phosphate + H2O <=> 2-Dehydro-3-deoxy-D-arabino-heptonate 7-phosphate + Orthophosphate (R01826, EC 2.5.1.54). Catalysed by 3-deoxy-7-phosphoheptulonate synthase: aroG (KGP24_06965), aroH (KGP24_10250), aroF (KGP24_17220).
  2-Dehydro-3-deoxy-D-arabino-heptonate 7-phosphate => 3-Dehydroquinate. 2-Dehydro-3-deoxy-D-arabino-heptonate 7-phosphate <=> 3-Dehydroquinate + Orthophosphate (R03083, EC 4.2.3.4). Catalysed by 3-dehydroquinate synthase: aroB (KGP24_21575).
  3-Dehydroquinate => 3-Dehydroshikimate. 3-Dehydroquinate <=> 3-Dehydroshikimate + H2O (R03084, EC 4.2.1.10). Catalysed by 3-dehydroquinate dehydratase II: aroQ (KGP24_20995).
  Shikimate => Shikimate 3-phosphate. ATP + Shikimate <=> ADP + Shikimate 3-phosphate (R02412, EC 2.7.1.71). Catalysed by shikimate kinase: aroL (KGP24_05070), aroK (KGP24_21580).
  L-Methionine => S-Adenosyl-L-methionine. Orthophosphate + Diphosphate + S-Adenosyl-L-methionine <=> ATP + L-Methionine + H2O (R00177, EC 2.5.1.6). Catalysed by S-adenosylmethionine synthetase: metK (KGP24_19225).
  S-Adenosyl-L-homocysteine => S-Ribosyl-L-homocysteine. S-Adenosyl-L-homocysteine + H2O <=> S-Ribosyl-L-homocysteine + Adenine (R00194, EC 3.2.2.9). Catalysed by adenosylhomocysteine nucleosidase: mtnN (KGP24_04130).
  D-Erythrose 4-phosphate + D-Fructose 6-phosphate <=> Sedoheptulose 7-phosphate + D-Glyceraldehyde 3-phosphate. Sedoheptulose 7-phosphate + D-Glyceraldehyde 3-phosphate <=> D-Erythrose 4-phosphate + D-Fructose 6-phosphate (R08575, EC 2.2.1.2). Catalysed by transaldolase: tal (KGP24_03460), tal (KGP24_16540).
  D-Ribulose 5-phosphate <=> D-Ribose 5-phosphate. D-Ribose 5-phosphate <=> D-Ribulose 5-phosphate (R01056, EC 5.3.1.6). Catalysed by ribose 5-phosphate isomerase A: rpiA (KGP24_19070).
  D-Fructose 6-phosphate <=> D-Fructose 1,6-bisphosphate. ATP + D-Fructose 6-phosphate <=> ADP + D-Fructose 1,6-bisphosphate (R00756, EC 2.7.1.11). Catalysed by 6-phosphofructokinase 1: pfkA (KGP24_22715).
  D-Fructose 1,6-bisphosphate <=> D-Glyceraldehyde 3-phosphate. D-Fructose 1,6-bisphosphate <=> Glycerone phosphate + D-Glyceraldehyde 3-phosphate (R01068, EC 4.1.2.13). Catalysed by fructose-bisphosphate aldolase, class I: fbaB (KGP24_15225).
  Prephenate => L-Arogenate. Oxaloacetate + L-Arogenate <=> L-Aspartate + Prephenate (R01731, EC 2.6.1.57). Catalysed by aromatic-amino-acid transaminase: tyrB.
  L-Arogenate => L-Phenylalanine. L-Arogenate <=> L-Phenylalanine + H2O + CO2 (R00691, EC 4.2.1.51). Catalysed by chorismate mutase / prephenate dehydratase: pheA.
  L-Serine => O-Acetyl-L-serine. L-Serine + Acetyl-CoA <=> O-Acetyl-L-serine + CoA (R00586, EC 2.3.1.30). Catalysed by serine O-acetyltransferase: cysE (KGP24_00935).
  D-Ribose 5-phosphate => 5-Phospho-alpha-D-ribose 1-diphosphate. ATP + D-Ribose 5-phosphate <=> AMP + 5-Phospho-alpha-D-ribose 1-diphosphate (R01049, EC 2.7.6.1). Catalysed by ribose-phosphate pyrophosphokinase: prs (KGP24_13405).
  5-Phospho-alpha-D-ribose 1-diphosphate => 1-(5-Phospho-D-ribosyl)-ATP. 1-(5-Phospho-D-ribosyl)-ATP + Diphosphate <=> ATP + 5-Phospho-alpha-D-ribose 1-diphosphate (R01071, EC 2.4.2.17). Catalysed by ATP phosphoribosyltransferase: hisG (KGP24_14855).
  D-erythro-1-(Imidazol-4-yl)glycerol 3-phosphate => 3-(Imidazol-4-yl)-2-oxopropyl phosphate. D-erythro-1-(Imidazol-4-yl)glycerol 3-phosphate <=> 3-(Imidazol-4-yl)-2-oxopropyl phosphate + H2O (R03457, EC 4.2.1.19). Catalysed by imidazoleglycerol-phosphate dehydratase / histidinol-phosphatase: hisB (KGP24_14870).
  3-(Imidazol-4-yl)-2-oxopropyl phosphate => L-Histidinol phosphate. L-Histidinol phosphate + 2-Oxoglutarate <=> 3-(Imidazol-4-yl)-2-oxopropyl phosphate + L-Glutamate (R03243, EC 2.6.1.9). Catalysed by histidinol-phosphate aminotransferase: hisC.
  L-Histidinol phosphate => L-Histidinol. L-Histidinol phosphate + H2O <=> L-Histidinol + Orthophosphate (R03013, EC 3.1.3.15). Catalysed by imidazoleglycerol-phosphate dehydratase / histidinol-phosphatase: hisB.
  alpha-Isopropylmalate => (2R,3S)-3-Isopropylmalate. (2R,3S)-3-Isopropylmalate <=> alpha-Isopropylmalate (R10170, EC 4.2.1.33). Catalysed by 3-isopropylmalate/(R)-2-methylmalate dehydratase large subunit: leuC; 3-isopropylmalate/(R)-2-methylmalate dehydratase small subunit: leuD.
  (2R,3S)-3-Isopropylmalate => 4-Methyl-2-oxopentanoate. (2R,3S)-3-Isopropylmalate + NAD+ <=> 4-Methyl-2-oxopentanoate + CO2 + NADH + H+ (R10052, EC 1.1.1.85). Catalysed by 3-isopropylmalate dehydrogenase: leuB.
  L-Aspartate <=> Oxaloacetate. L-Aspartate + 2-Oxoglutarate <=> Oxaloacetate + L-Glutamate (R00355, EC 2.6.1.1). Catalysed by aspartate aminotransferase: aspC.
  L-Aspartate => L-Asparagine. ATP + L-Aspartate + L-Glutamine + H2O <=> AMP + Diphosphate + L-Asparagine + L-Glutamate (R00578, EC 6.3.5.4). Catalysed by asparagine synthase (glutamine-hydrolysing): asnB (KGP24_06650).
  L-Glutamate => L-Glutamine. ATP + L-Glutamate + Ammonia <=> ADP + Orthophosphate + L-Glutamine (R00253, EC 6.3.1.2). Catalysed by glutamine synthetase: glnA (KGP24_22925).
  L-Glutamine => L-Glutamate. 2 L-Glutamate + NADP+ <=> L-Glutamine + 2-Oxoglutarate + NADPH + H+ (R00114, EC 1.4.1.13). Catalysed by glutamate synthase (NADPH) large chain: gltB (KGP24_20840).
  L-Threonine <=> Glycine. L-Threonine <=> Glycine + Acetaldehyde (R00751, EC 4.1.2.48). Catalysed by threonine aldolase: ltaE (KGP24_07650).
  Glycine <=> L-Serine. 5,10-Methylenetetrahydrofolate + Glycine + H2O <=> Tetrahydrofolate + L-Serine (R00945, EC 2.1.2.1). Catalysed by glycine hydroxymethyltransferase: KGP24_16965.
  L-Serine => Pyruvate. L-Serine <=> Pyruvate + Ammonia (R00220, EC 4.3.1.19). Catalysed by threonine dehydratase: tdcB, ilvA.
  2-Oxoglutarate <=> L-Glutamate. L-Alanine + 2-Oxoglutarate <=> Pyruvate + L-Glutamate (R00258, EC 2.6.1.2). Catalysed by alanine-synthesizing transaminase: alaA (KGP24_16010).
  (S)-1-Pyrroline-5-carboxylate => L-Proline. L-Proline + NAD+ <=> (S)-1-Pyrroline-5-carboxylate + NADH + H+ (R01248, EC 1.5.1.2). Catalysed by pyrroline-5-carboxylate reductase: proC.
  O-Acetyl-L-serine => S-Sulfo-L-cysteine. O-Acetyl-L-serine + Thiosulfate <=> S-Sulfo-L-cysteine + Acetate (R03132, EC 2.5.1.144). Catalysed by S-sulfo-L-cysteine synthase (O-acetyl-L-serine-dependent): cysM (KGP24_16480).
  L-Histidinol => L-Histidine. L-Histidinol + 2 NAD+ + H2O <=> L-Histidine + 2 NADH + 2 H+ (R01158, EC 1.1.1.23). Catalysed by histidinol dehydrogenase: hisD (KGP24_14860).
  L-Leucine <=> 4-Methyl-2-oxopentanoate. L-Leucine + 2-Oxoglutarate <=> 4-Methyl-2-oxopentanoate + L-Glutamate (R01090, EC 2.6.1.42). Catalysed by branched-chain amino acid aminotransferase: ilvE.

Modules complete in this genome:
  Tryptophan biosynthesis, chorismate => tryptophan (M00023)
  Phenylalanine biosynthesis, chorismate => phenylpyruvate => phenylalanine (M00024)
  Tyrosine biosynthesis, chorismate => HPP => tyrosine (M00025)
  Histidine biosynthesis, PRPP => histidine (M00026)
  Citrate cycle, first carbon oxidation, oxaloacetate => 2-oxoglutarate (M00010)
  PRPP biosynthesis, ribose-5P => PRPP (M00005)
  Pentose phosphate pathway, non-oxidative phase, fructose-6P => ribose-5P (M00007)
  Proline biosynthesis, glutamate => proline (M00015)
  Lysine biosynthesis, succinyl-DAP pathway, aspartate => lysine (M00016)
  Isoleucine biosynthesis, threonine => 2-oxobutanoate => isoleucine (M00570)
  Arginine biosynthesis, ornithine => arginine (M00844)
